One subsystem of AGORA2 Escherichia coli KTE136, a genome-scale metabolic model of Escherichia coli KTE136, version 2.01: 1159 reactions (part 2 of 6).

reaction | equation | compartment | EC | gene rule | PMID
2-Oxoglutarate diffusion extracellular to periplasm | 2-Oxoglutarate [extracellular space] <=> 2-Oxoglutarate [periplasm] | several | - | - | -
2-oxoglutarate reversible transport via symport, periplasmatic | 2-Oxoglutarate [periplasm] + H+ [periplasm] <=> 2-Oxoglutarate [cytosol] + H+ [cytosol] | several | - | - | -
L-alanyl-L-aspartate diffusion extracellular to periplasm | L-alanyl-L-aspartate [extracellular space] <=> L-alanyl-L-aspartate [periplasm] | several | - | - | -
L-alanyl-L-aspartate transport via ABC system, periplasmatic | L-alanyl-L-aspartate [periplasm] + ATP [cytosol] + H2O [cytosol] => ADP [cytosol] + L-alanyl-L-aspartate [cytosol] + H+ [cytosol] + phosphate [cytosol] | several | - | - | -
L-alanyl-L-glutamine diffusion extracellular to periplasm | L-alanyl-L-glutamine [extracellular space] <=> L-alanyl-L-glutamine [periplasm] | several | - | - | -
L-alanyl-L-glutamine transport via ABC system, periplasmatic | L-alanyl-L-glutamine [periplasm] + ATP [cytosol] + H2O [cytosol] => ADP [cytosol] + L-alanyl-L-glutamine [cytosol] + H+ [cytosol] + phosphate [cytosol] | several | - | - | -
L-alanyl-L-glutamate diffusion extracellular to periplasm | L-alanyl-L-glutamate [extracellular space] <=> L-alanyl-L-glutamate [periplasm] | several | - | - | -
L-alanyl-L-glutamate transport via ABC system, periplasmatic | L-alanyl-L-glutamate [periplasm] + ATP [cytosol] + H2O [cytosol] => ADP [cytosol] + L-alanyl-L-glutamate [cytosol] + H+ [cytosol] + phosphate [cytosol] | several | - | - | -
L-alanylglycine diffusion extracellular to periplasm | L-alanylglycine [extracellular space] <=> L-alanylglycine [periplasm] | several | - | - | -
L-alanylglycine transport via ABC system, periplasmatic | L-alanylglycine [periplasm] + ATP [cytosol] + H2O [cytosol] => ADP [cytosol] + L-alanylglycine [cytosol] + H+ [cytosol] + phosphate [cytosol] | several | - | - | -
L-alanyl-L-histidine diffusion extracellular to periplasm | L-alanyl-L-histidine [extracellular space] <=> L-alanyl-L-histidine [periplasm] | several | - | - | -
L-alanyl-L-histidine transport via ABC system, periplasmatic | L-alanyl-L-histidine [periplasm] + ATP [cytosol] + H2O [cytosol] => ADP [cytosol] + L-alanyl-L-histidine [cytosol] + H+ [cytosol] + phosphate [cytosol] | several | - | - | -
L-alanyl-L-leucine diffusion extracellular to periplasm | L-alanyl-L-leucine [extracellular space] <=> L-alanyl-L-leucine [periplasm] | several | - | - | -
L-alanyl-L-leucine transport via ABC system, periplasmatic | L-alanyl-L-leucine [periplasm] + ATP [cytosol] + H2O [cytosol] => ADP [cytosol] + L-alanyl-L-leucine [cytosol] + H+ [cytosol] + phosphate [cytosol] | several | - | - | -
L-alanyl-L-threonine diffusion extracellular to periplasm | L-alanyl-L-threonine [extracellular space] <=> L-alanyl-L-threonine [periplasm] | several | - | - | -
L-alanyl-L-threonine transport via ABC system, periplasmatic | L-alanyl-L-threonine [periplasm] + ATP [cytosol] + H2O [cytosol] => ADP [cytosol] + L-alanyl-L-threonine [cytosol] + H+ [cytosol] + phosphate [cytosol] | several | - | - | -
D-alanine diffusion extracellular to periplasm | D-alanine [extracellular space] <=> D-alanine [periplasm] | several | - | - | -
D-Alanine Transport via Proton Symport, periplasmatic | D-alanine [periplasm] + H+ [periplasm] <=> D-alanine [cytosol] + H+ [cytosol] | several | - | - | -
L-alanine diffusion extracellular to periplasm | L-alanine [extracellular space] <=> L-alanine [periplasm] | several | - | - | -
Transport of Alanine via Pat4, periplasmatic | L-alanine [periplasm] <=> L-alanine [cytosol] | several | - | - | -
L-alanine transport in via proton symport, periplasmatic | L-alanine [periplasm] + H+ [periplasm] => L-alanine [cytosol] + H+ [cytosol] | several | - | - | -
Allantoin diffusion extracellular to periplasm | Allantoin [extracellular space] <=> Allantoin [periplasm] | several | - | - | -
Allatoin transport in via proton symport, periplasmatic | Allantoin [periplasm] + H+ [periplasm] <=> Allantoin [cytosol] + H+ [cytosol] | several | - | - | -
4-Hydroxyalprazolam Glucuronide diffusion extracellular to periplasm | 4-Hydroxyalprazolam Glucuronide [extracellular space] <=> 4-Hydroxyalprazolam Glucuronide [periplasm] | several | - | - | -
Glucuronate transport in via proton symport 4-Hydroxyalprazolam Glucuronide, periplasmatic | 4-Hydroxyalprazolam Glucuronide [periplasm] + H+ [periplasm] => 4-Hydroxyalprazolam Glucuronide [cytosol] + H+ [cytosol] | several | - | - | -
beta-glucuronidase reaction product export 4-Hydroxyalprazolam, periplasmatic | 4-Hydroxyalprazolam [cytosol] => 4-Hydroxyalprazolam [periplasm] | several | - | - | -
4-Hydroxyalprazolam diffusion extracellular to periplasm | 4-Hydroxyalprazolam [extracellular space] <=> 4-Hydroxyalprazolam [periplasm] | several | - | - | -
Alpha-Hydroxyalprazolam Glucuronide diffusion extracellular to periplasm | Alpha-Hydroxyalprazolam Glucuronide [extracellular space] <=> Alpha-Hydroxyalprazolam Glucuronide [periplasm] | several | - | - | -
Glucuronate transport in via proton symport Alpha-Hydroxyalprazolam Glucuronide, periplasmatic | Alpha-Hydroxyalprazolam Glucuronide [periplasm] + H+ [periplasm] => Alpha-Hydroxyalprazolam Glucuronide [cytosol] + H+ [cytosol] | several | - | - | -
beta-glucuronidase reaction product export Alpha-Hydroxyalprazolam, periplasmatic | Alpha-Hydroxyalprazolam [cytosol] => Alpha-Hydroxyalprazolam [periplasm] | several | - | - | -
Alpha-Hydroxyalprazolam diffusion extracellular to periplasm | Alpha-Hydroxyalprazolam [extracellular space] <=> Alpha-Hydroxyalprazolam [periplasm] | several | - | - | -
Desmethylalfentanil Glucuronide (AM14 Glucuronide) diffusion extracellular to periplasm | Desmethylalfentanil Glucuronide (AM14 Glucuronide) [extracellular space] <=> Desmethylalfentanil Glucuronide (AM14 Glucuronide) [periplasm] | several | - | - | -
Glucuronate transport in via proton symport Desmethylalfentanil Glucuronide (AM14 Glucuronide), periplasmatic | Desmethylalfentanil Glucuronide (AM14 Glucuronide) [periplasm] + H+ [periplasm] => Desmethylalfentanil Glucuronide (AM14 Glucuronide) [cytosol] + H+ [cytosol] | several | - | - | -
beta-glucuronidase reaction product export Desmethylalfentanil (AM14), periplasmatic | Desmethylalfentanil (AM14) [cytosol] => Desmethylalfentanil (AM14) [periplasm] | several | - | - | -
Desmethylalfentanil (AM14) diffusion extracellular to periplasm | Desmethylalfentanil (AM14) [extracellular space] <=> Desmethylalfentanil (AM14) [periplasm] | several | - | - | -
beta-glucuronidase reaction product export AM1c (cyclosporine), periplasmatic | AM1c (cyclosporine) [cytosol] => AM1c (cyclosporine) [periplasm] | several | - | - | -
AM1c (cyclosporine) diffusion extracellular to periplasm | AM1c (cyclosporine) [extracellular space] <=> AM1c (cyclosporine) [periplasm] | several | - | - | -
AM1c-glucuronide (cyclosporine) diffusion extracellular to periplasm | AM1c-glucuronide (cyclosporine) [extracellular space] <=> AM1c-glucuronide (cyclosporine) [periplasm] | several | - | - | -
Glucuronate transport in via proton symport AM1c-glucuronide (cyclosporine), periplasmatic | AM1c-glucuronide (cyclosporine) [periplasm] + H+ [periplasm] => AM1c-glucuronide (cyclosporine) [cytosol] + H+ [cytosol] | several | - | - | -
N-(4-Hydroxyphenyl)Propanamide Glucuronide (AM5 Glucuronide) diffusion extracellular to periplasm | N-(4-Hydroxyphenyl)Propanamide Glucuronide (AM5 Glucuronide) [extracellular space] <=> N-(4-Hydroxyphenyl)Propanamide Glucuronide (AM5 Glucuronide) [periplasm] | several | - | - | -
Glucuronate transport in via proton symport N-(4-Hydroxyphenyl)Propanamide Glucuronide (AM5 Glucuronide), periplasmatic | N-(4-Hydroxyphenyl)Propanamide Glucuronide (AM5 Glucuronide) [periplasm] + H+ [periplasm] => N-(4-Hydroxyphenyl)Propanamide Glucuronide (AM5 Glucuronide) [cytosol] + H+ [cytosol] | several | - | - | -
beta-glucuronidase reaction product export N-(4-Hydroxyphenyl)Propanamide (AM5), periplasmatic | N-(4-Hydroxyphenyl)Propanamide (AM5) [cytosol] => N-(4-Hydroxyphenyl)Propanamide (AM5) [periplasm] | several | - | - | -
N-(4-Hydroxyphenyl)Propanamide (AM5) diffusion extracellular to periplasm | N-(4-Hydroxyphenyl)Propanamide (AM5) [extracellular space] <=> N-(4-Hydroxyphenyl)Propanamide (AM5) [periplasm] | several | - | - | -
Desmethylnoralfentanil Glucuronide (AM6 Glucuronide) diffusion extracellular to periplasm | Desmethylnoralfentanil Glucuronide (AM6 Glucuronide) [extracellular space] <=> Desmethylnoralfentanil Glucuronide (AM6 Glucuronide) [periplasm] | several | - | - | -
Glucuronate transport in via proton symport Desmethylnoralfentanil Glucuronide (AM6 Glucuronide), periplasmatic | Desmethylnoralfentanil Glucuronide (AM6 Glucuronide) [periplasm] + H+ [periplasm] => Desmethylnoralfentanil Glucuronide (AM6 Glucuronide) [cytosol] + H+ [cytosol] | several | - | - | -
beta-glucuronidase reaction product export Desmethylnoralfentanil (AM6), periplasmatic | Desmethylnoralfentanil (AM6) [cytosol] => Desmethylnoralfentanil (AM6) [periplasm] | several | - | - | -
Desmethylnoralfentanil (AM6) diffusion extracellular to periplasm | Desmethylnoralfentanil (AM6) [extracellular space] <=> Desmethylnoralfentanil (AM6) [periplasm] | several | - | - | -
Carboxylamiodarone Glucuronide (M19) diffusion extracellular to periplasm | Carboxylamiodarone Glucuronide (M19) [extracellular space] <=> Carboxylamiodarone Glucuronide (M19) [periplasm] | several | - | - | -
Glucuronate transport in via proton symport Carboxylamiodarone Glucuronide (M19), periplasmatic | Carboxylamiodarone Glucuronide (M19) [periplasm] + H+ [periplasm] => Carboxylamiodarone Glucuronide (M19) [cytosol] + H+ [cytosol] | several | - | - | -
beta-glucuronidase reaction product export Carboxylamiodarone (M12), periplasmatic | Carboxylamiodarone (M12) [cytosol] => Carboxylamiodarone (M12) [periplasm] | several | - | - | -
Carboxylamiodarone (M12) diffusion extracellular to periplasm | Carboxylamiodarone (M12) [extracellular space] <=> Carboxylamiodarone (M12) [periplasm] | several | - | - | -
Amiodarone Glucuronide (M16) diffusion extracellular to periplasm | Amiodarone Glucuronide (M16) [extracellular space] <=> Amiodarone Glucuronide (M16) [periplasm] | several | - | - | -
Glucuronate transport in via proton symport Amiodarone Glucuronide (M16), periplasmatic | Amiodarone Glucuronide (M16) [periplasm] + H+ [periplasm] => Amiodarone Glucuronide (M16) [cytosol] + H+ [cytosol] | several | - | - | -
beta-glucuronidase reaction product export Amiodarone, periplasmatic | Amiodarone [cytosol] => Amiodarone [periplasm] | several | - | - | -
Amiodarone diffusion extracellular to periplasm | Amiodarone [extracellular space] <=> Amiodarone [periplasm] | several | - | - | -
Amantadine M6 Glucuronide diffusion extracellular to periplasm | Amantadine M6 Glucuronide [extracellular space] <=> Amantadine M6 Glucuronide [periplasm] | several | - | - | -
Glucuronate transport in via proton symport Amantadine M6 Glucuronide, periplasmatic | Amantadine M6 Glucuronide [periplasm] + H+ [periplasm] => Amantadine M6 Glucuronide [cytosol] + H+ [cytosol] | several | - | - | -
beta-glucuronidase reaction product export Oxidation Product Of M3 M6, periplasmatic | Oxidation Product Of M3 M6 [cytosol] => Oxidation Product Of M3 M6 [periplasm] | several | - | - | -
Oxidation Product Of M3 M6 diffusion extracellular to periplasm | Oxidation Product Of M3 M6 [extracellular space] <=> Oxidation Product Of M3 M6 [periplasm] | several | - | - | -
4-Aminobenzoylglycine Glucuronide diffusion extracellular to periplasm | 4-Aminobenzoylglycine Glucuronide [extracellular space] <=> 4-Aminobenzoylglycine Glucuronide [periplasm] | several | - | - | -
Glucuronate transport in via proton symport 4-Aminobenzoylglycine Glucuronide, periplasmatic | 4-Aminobenzoylglycine Glucuronide [periplasm] + H+ [periplasm] => 4-Aminobenzoylglycine Glucuronide [cytosol] + H+ [cytosol] | several | - | - | -
beta-glucuronidase reaction product export 4-Aminobenzoylglycine, periplasmatic | 4-Aminobenzoylglycine [cytosol] => 4-Aminobenzoylglycine [periplasm] | several | - | - | -
4-Aminobenzoylglycine diffusion extracellular to periplasm | 4-Aminobenzoylglycine [extracellular space] <=> 4-Aminobenzoylglycine [periplasm] | several | - | - | -
7-Amino Nitrozepam diffusion extracellular to periplasm | 7-Amino Nitrozepam [extracellular space] <=> 7-Amino Nitrozepam [periplasm] | several | - | - | -
L-arabinose diffusion extracellular to periplasm | L-arabinose [extracellular space] <=> L-arabinose [periplasm] | several | - | - | -
L-arabinose transport via ABC system, periplasmatic | L-arabinose [periplasm] + ATP [cytosol] + H2O [cytosol] => ADP [cytosol] + L-arabinose [cytosol] + H+ [cytosol] + phosphate [cytosol] | several | 3.6.3.17 | - | -
L-arabinose transport via proton symport, periplasmatic | L-arabinose [periplasm] + H+ [periplasm] <=> L-arabinose [cytosol] + H+ [cytosol] | several | - | - | -
Arbutin diffusion extracellular to periplasm | Arbutin [extracellular space] <=> Arbutin [periplasm] | several | - | - | -
arbutin transport via PEP:Pyr PTS, periplasmatic | Arbutin [periplasm] + Phosphoenolpyruvate [cytosol] => Arbutin 6-phosphate [cytosol] + Pyruvate [cytosol] | several | - | - | -
L-arginine diffusion extracellular to periplasm | L-arginine [extracellular space] <=> L-arginine [periplasm] | several | - | - | -
Y+Lat2 Utilized Transport, periplasmatic | L-arginine [periplasm] + Ornithine [cytosol] <=> L-arginine [cytosol] + Ornithine [periplasm] | several | - | - | -
ornithine transport via ABC system, periplasmatic | ATP [cytosol] + H2O [cytosol] + Ornithine [periplasm] => ADP [cytosol] + H+ [cytosol] + Ornithine [cytosol] + phosphate [cytosol] | several | 3.6.3.21 | - | -
putrescine/ornithine antiporter, periplasmatic | Ornithine [cytosol] + Putrescine [periplasm] <=> Ornithine [periplasm] + Putrescine [cytosol] | several | - | - | -
Ornithine diffusion extracellular to periplasm | Ornithine [extracellular space] <=> Ornithine [periplasm] | several | - | - | -
putrescine excretion (cytosol to extracellular), periplasmatic | Putrescine [cytosol] => Putrescine [periplasm] | several | - | - | -
Putrescine-ABC transport, periplasmatic | ATP [cytosol] + H2O [cytosol] + Putrescine [periplasm] => ADP [cytosol] + H+ [cytosol] + phosphate [cytosol] + Putrescine [cytosol] | several | 3.6.3.31 | - | -
putrescine transport in via proton symport, periplasmatic | H+ [periplasm] + Putrescine [periplasm] => H+ [cytosol] + Putrescine [cytosol] | several | - | - | -
Putrescine diffusion extracellular to periplasm | Putrescine [extracellular space] <=> Putrescine [periplasm] | several | - | - | -
L-asparagine diffusion extracellular to periplasm | L-asparagine [extracellular space] <=> L-asparagine [periplasm] | several | - | - | -
L-asparagine reversible transport via proton symport, periplasmatic | L-asparagine [periplasm] + H+ [periplasm] <=> L-asparagine [cytosol] + H+ [cytosol] | several | - | - | -
arsenite diffusion extracellular to periplasm | arsenite [extracellular space] <=> arsenite [periplasm] | several | - | - | -
arsenite transport via diffusion, periplasmatic | arsenite [periplasm] <=> arsenite [cytosol] | several | - | - | -
arsenate diffusion extracellular to periplasm | arsenate [extracellular space] <=> arsenate [periplasm] | several | - | - | -
Arsenate transport via permease, periplasmatic | arsenate [periplasm] <=> arsenate [cytosol] | several | - | - | -
L-aspartate diffusion extracellular to periplasm | L-aspartate [extracellular space] <=> L-aspartate [periplasm] | several | - | - | -
L-aspartate transport via ABC system, periplasmatic | L-aspartate [periplasm] + ATP [cytosol] + H2O [cytosol] => ADP [cytosol] + L-aspartate [cytosol] + H+ [cytosol] + phosphate [cytosol] | several | 3.6.3.21 | - | -
Aspartate transport via proton symport (2 H) irreversible, periplasmatic | L-aspartate [periplasm] + 2 H+ [periplasm] => L-aspartate [cytosol] + 2 H+ [cytosol] | several | - | - | -
L-asparate transport via proton symport (3 H), periplasmatic | L-aspartate [periplasm] + 3 H+ [periplasm] => L-aspartate [cytosol] + 3 H+ [cytosol] | several | - | - | -
beta-glucuronidase reaction product export atorvastatin-acid, periplasmatic | atorvastatin-acid [cytosol] => atorvastatin-acid [periplasm] | several | - | - | -
atorvastatin-acid diffusion extracellular to periplasm | atorvastatin-acid [extracellular space] <=> atorvastatin-acid [periplasm] | several | - | - | -
atorvastatin-acyl-glucuronide / G2 diffusion extracellular to periplasm | atorvastatin-acyl-glucuronide / G2 [extracellular space] <=> atorvastatin-acyl-glucuronide / G2 [periplasm] | several | - | - | -
Glucuronate transport in via proton symport atorvastatin-acyl-glucuronide / G2, periplasmatic | atorvastatin-acyl-glucuronide / G2 [periplasm] + H+ [periplasm] => atorvastatin-acyl-glucuronide / G2 [cytosol] + H+ [cytosol] | several | - | - | -
atorvastatin-ether-glucuronide -G1 diffusion extracellular to periplasm | atorvastatin-ether-glucuronide -G1 [extracellular space] <=> atorvastatin-ether-glucuronide -G1 [periplasm] | several | - | - | -
Glucuronate transport in via proton symport atorvastatin-ether-glucuronide -G1, periplasmatic | atorvastatin-ether-glucuronide -G1 [periplasm] + H+ [periplasm] => atorvastatin-ether-glucuronide -G1 [cytosol] + H+ [cytosol] | several | - | - | -
atorvastatin-lactone-ether-glucuronide / G3 diffusion extracellular to periplasm | atorvastatin-lactone-ether-glucuronide / G3 [extracellular space] <=> atorvastatin-lactone-ether-glucuronide / G3 [periplasm] | several | - | - | -
Glucuronate transport in via proton symport atorvastatin-lactone-ether-glucuronide / G3, periplasmatic | atorvastatin-lactone-ether-glucuronide / G3 [periplasm] + H+ [periplasm] => atorvastatin-lactone-ether-glucuronide / G3 [cytosol] + H+ [cytosol] | several | - | - | -
beta-glucuronidase reaction product export atorvastatin-lactone, periplasmatic | atorvastatin-lactone [cytosol] => atorvastatin-lactone [periplasm] | several | - | - | -
atorvastatin-lactone diffusion extracellular to periplasm | atorvastatin-lactone [extracellular space] <=> atorvastatin-lactone [periplasm] | several | - | - | -
Bis-(P-Hydroxy-Phenyl)-Pyridyl-2-Methane Glucuronide diffusion extracellular to periplasm | Bis-(P-Hydroxy-Phenyl)-Pyridyl-2-Methane Glucuronide [extracellular space] <=> Bis-(P-Hydroxy-Phenyl)-Pyridyl-2-Methane Glucuronide [periplasm] | several | - | - | -
Glucuronate transport in via proton symport Bis-(P-Hydroxy-Phenyl)-Pyridyl-2-Methane Glucuronide, periplasmatic | Bis-(P-Hydroxy-Phenyl)-Pyridyl-2-Methane Glucuronide [periplasm] + H+ [periplasm] => Bis-(P-Hydroxy-Phenyl)-Pyridyl-2-Methane Glucuronide [cytosol] + H+ [cytosol] | several | - | - | -
beta-glucuronidase reaction product export (Bis-(P-Hydroxyphenyl)-Pyridyl-2-Methane, periplasmatic | (Bis-(P-Hydroxyphenyl)-Pyridyl-2-Methane [cytosol] => (Bis-(P-Hydroxyphenyl)-Pyridyl-2-Methane [periplasm] | several | - | - | -
(Bis-(P-Hydroxyphenyl)-Pyridyl-2-Methane diffusion extracellular to periplasm | (Bis-(P-Hydroxyphenyl)-Pyridyl-2-Methane [extracellular space] <=> (Bis-(P-Hydroxyphenyl)-Pyridyl-2-Methane [periplasm] | several | - | - | -
beta-glucuronidase reaction product export BILR 355, periplasmatic | BILR 355 [cytosol] => BILR 355 [periplasm] | several | - | - | -
BILR 355 diffusion extracellular to periplasm | BILR 355 [extracellular space] <=> BILR 355 [periplasm] | several | - | - | -
BILR M10 diffusion extracellular to periplasm | BILR M10 [extracellular space] <=> BILR M10 [periplasm] | several | - | - | -
Glucuronate transport in via proton symport BILR M10, periplasmatic | BILR M10 [periplasm] + H+ [periplasm] => BILR M10 [cytosol] + H+ [cytosol] | several | - | - | -
BILR M12 diffusion extracellular to periplasm | BILR M12 [extracellular space] <=> BILR M12 [periplasm] | several | - | - | -
Glucuronate transport in via proton symport BILR M12, periplasmatic | BILR M12 [periplasm] + H+ [periplasm] => BILR M12 [cytosol] + H+ [cytosol] | several | - | - | -
beta-glucuronidase reaction product export BILR M14, periplasmatic | BILR M14 [cytosol] => BILR M14 [periplasm] | several | - | - | -
BILR M14 diffusion extracellular to periplasm | BILR M14 [extracellular space] <=> BILR M14 [periplasm] | several | - | - | -
BILR M15 diffusion extracellular to periplasm | BILR M15 [extracellular space] <=> BILR M15 [periplasm] | several | - | - | -
Glucuronate transport in via proton symport BILR M15, periplasmatic | BILR M15 [periplasm] + H+ [periplasm] => BILR M15 [cytosol] + H+ [cytosol] | several | - | - | -
BILR M16 diffusion extracellular to periplasm | BILR M16 [extracellular space] <=> BILR M16 [periplasm] | several | - | - | -
Glucuronate transport in via proton symport BILR M16, periplasmatic | BILR M16 [periplasm] + H+ [periplasm] => BILR M16 [cytosol] + H+ [cytosol] | several | - | - | -
beta-glucuronidase reaction product export BILR M7, periplasmatic | BILR M7 [cytosol] => BILR M7 [periplasm] | several | - | - | -
BILR M7 diffusion extracellular to periplasm | BILR M7 [extracellular space] <=> BILR M7 [periplasm] | several | - | - | -
Bosentan Glucuronide diffusion extracellular to periplasm | Bosentan Glucuronide [extracellular space] <=> Bosentan Glucuronide [periplasm] | several | - | - | -
Glucuronate transport in via proton symport Bosentan Glucuronide, periplasmatic | Bosentan Glucuronide [periplasm] + H+ [periplasm] => Bosentan Glucuronide [cytosol] + H+ [cytosol] | several | - | - | -
beta-glucuronidase reaction product export Bosentan, periplasmatic | Bosentan [cytosol] => Bosentan [periplasm] | several | - | - | -
Bosentan diffusion extracellular to periplasm | Bosentan [extracellular space] <=> Bosentan [periplasm] | several | - | - | -
Biotin diffusion extracellular to periplasm | Biotin [extracellular space] <=> Biotin [periplasm] | several | - | - | -
Biotin uptake via permease (reversible), periplasmatic | Biotin [periplasm] <=> Biotin [cytosol] | several | - | - | -
butanesulfonate diffusion extracellular to periplasm | butanesulfonate [extracellular space] <=> butanesulfonate [periplasm] | several | - | - | -
butanesulfonate transport via ABC system, periplasmatic | ATP [cytosol] + butanesulfonate [periplasm] + H2O [cytosol] => ADP [cytosol] + butanesulfonate [cytosol] + H+ [cytosol] + phosphate [cytosol] | several | - | - | -
Benzamide transport via proton symport, periplasm | Benzamide [periplasm] + H+ [periplasm] <=> Benzamide [cytosol] + H+ [cytosol] | several | - | - | -
Benzoic Acid Glucuronide diffusion extracellular to periplasm | Benzoic Acid Glucuronide [extracellular space] <=> Benzoic Acid Glucuronide [periplasm] | several | - | - | -
Glucuronate transport in via proton symport Benzoic Acid Glucuronide, periplasmatic | Benzoic Acid Glucuronide [periplasm] + H+ [periplasm] => Benzoic Acid Glucuronide [cytosol] + H+ [cytosol] | several | - | - | -
beta-glucuronidase reaction product export Benzoate, periplasmatic | benzoate [cytosol] => benzoate [periplasm] | several | - | - | -
benzoate diffusion extracellular to periplasm | benzoate [extracellular space] <=> benzoate [periplasm] | several | - | - | -
chenodeoxycholate diffusion extracellular to periplasm | chenodeoxycholate [extracellular space] <=> chenodeoxycholate [periplasm] | several | - | - | -
Bile acid transport, chenodeoxycholate, periplasmatic | chenodeoxycholate [periplasm] + H+ [periplasm] <=> chenodeoxycholate [cytosol] + H+ [cytosol] | several | - | - | -
calcium(2+) diffusion extracellular to periplasm | calcium(2+) [extracellular space] <=> calcium(2+) [periplasm] | several | 3.6.3.8 | - | -
Calcium transport via proton antiport, irreversible, periplasmatic | calcium(2+) [periplasm] + H+ [cytosol] => calcium(2+) [cytosol] + H+ [periplasm] | several | - | - | -
S-carboxy ibuprofen glucuronide diffusion extracellular to periplasm | S-carboxy ibuprofen glucuronide [extracellular space] <=> S-carboxy ibuprofen glucuronide [periplasm] | several | - | - | -
Glucuronate transport in via proton symport (in),S-carboxy ibuprofen glucuronide, periplasmatic | S-carboxy ibuprofen glucuronide [periplasm] + H+ [periplasm] => S-carboxy ibuprofen glucuronide [cytosol] + H+ [cytosol] | several | - | - | -
beta-glucuronidase reaction product export,S-carboxy ibuprofen, periplasmatic | S-carboxy ibuprofen [cytosol] => S-carboxy ibuprofen [periplasm] | several | - | - | -
S-carboxy ibuprofen diffusion extracellular to periplasm | S-carboxy ibuprofen [extracellular space] <=> S-carboxy ibuprofen [periplasm] | several | - | - | -
Cob(I)alamin diffusion extracellular to periplasm | Cob(I)alamin [extracellular space] <=> Cob(I)alamin [periplasm] | several | - | - | -
Cob(1)alamin transport via ABC system, periplasmatic | ATP [cytosol] + Cob(I)alamin [periplasm] + H2O [cytosol] => ADP [cytosol] + Cob(I)alamin [cytosol] + H+ [cytosol] + phosphate [cytosol] | several | 3.6.3.33 | - | -
Cobalamin secretion, periplasmatic | Cob(I)alamin [cytosol] => Cob(I)alamin [periplasm] | several | - | - | -
Cob(II)alamin diffusion extracellular to periplasm | Cob(II)alamin [extracellular space] <=> Cob(II)alamin [periplasm] | several | - | - | -
Cob(II)alamin transport via ABC system, periplasmatic | ATP [cytosol] + Cob(II)alamin [periplasm] + H2O [cytosol] => ADP [cytosol] + Cob(II)alamin [cytosol] + H+ [cytosol] + phosphate [cytosol] | several | - | - | -
Carbamazepine Glucuronide diffusion extracellular to periplasm | Carbamazepine Glucuronide [extracellular space] <=> Carbamazepine Glucuronide [periplasm] | several | - | - | -
Glucuronate transport in via proton symport Carbamazepine Glucuronide, periplasmatic | Carbamazepine Glucuronide [periplasm] + H+ [periplasm] => Carbamazepine Glucuronide [cytosol] + H+ [cytosol] | several | - | - | -
beta-glucuronidase reaction product export Carbamazepine, periplasmatic | Carbamazepine [cytosol] => Carbamazepine [periplasm] | several | - | - | -
Carbamazepine diffusion extracellular to periplasm | Carbamazepine [extracellular space] <=> Carbamazepine [periplasm] | several | - | - | -
cadmium transport out via ABC system, periplasmatic | ATP [cytosol] + Cadmium [cytosol] + H2O [cytosol] => ADP [cytosol] + Cadmium [periplasm] + H+ [cytosol] + phosphate [cytosol] | several | - | - | -
Cadmium diffusion extracellular to periplasm | Cadmium [extracellular space] <=> Cadmium [periplasm] | several | - | - | -
CD6168 Glucuronide diffusion extracellular to periplasm | CD6168 Glucuronide [extracellular space] <=> CD6168 Glucuronide [periplasm] | several | - | - | -
Glucuronate transport in via proton symport CD6168 Glucuronide, periplasmatic | CD6168 Glucuronide [periplasm] + H+ [periplasm] => CD6168 Glucuronide [cytosol] + H+ [cytosol] | several | - | - | -
beta-glucuronidase reaction product export CD6168, periplasmatic | CD6168 [cytosol] => CD6168 [periplasm] | several | - | - | -
CD6168 diffusion extracellular to periplasm | CD6168 [extracellular space] <=> CD6168 [periplasm] | several | - | - | -
cellobiose diffusion extracellular to periplasm | cellobiose [extracellular space] <=> cellobiose [periplasm] | several | - | - | -
cellobiose transport via PEPPyr PTS, periplasmatic | cellobiose [periplasm] + Phosphoenolpyruvate [cytosol] => 6-Phospho-beta-D-glucosyl-(1,4)-D-glucose [cytosol] + Pyruvate [cytosol] | several | - | - | -
L-cysteinylglycine diffusion extracellular to periplasm | L-cysteinylglycine [extracellular space] <=> L-cysteinylglycine [periplasm] | several | - | - | -
L-cysteinylglycine transport via ABC system, periplasmatic | ATP [cytosol] + L-cysteinylglycine [periplasm] + H2O [cytosol] => ADP [cytosol] + L-cysteinylglycine [cytosol] + H+ [cytosol] + phosphate [cytosol] | several | - | - | -
Chloramphenicol 3-Glucuronide diffusion extracellular to periplasm | Chloramphenicol 3-Glucuronide [extracellular space] <=> Chloramphenicol 3-Glucuronide [periplasm] | several | - | - | -
Glucuronate transport in via proton symport Chloramphenicol 3-Glucuronide, periplasmatic | Chloramphenicol 3-Glucuronide [periplasm] + H+ [periplasm] => Chloramphenicol 3-Glucuronide [cytosol] + H+ [cytosol] | several | - | - | -
beta-glucuronidase reaction product export Chloramphenicol, periplasmatic | Chloramphenicol [cytosol] => Chloramphenicol [periplasm] | several | - | - | -
Chloramphenicol diffusion extracellular to periplasm | Chloramphenicol [extracellular space] <=> Chloramphenicol [periplasm] | several | - | - | -
Cholate diffusion extracellular to periplasm | Cholate [extracellular space] <=> Cholate [periplasm] | several | - | - | -
Bile acid transport, cholate, periplasmatic | Cholate [periplasm] + H+ [periplasm] <=> Cholate [cytosol] + H+ [cytosol] | several | - | - | -
Choline diffusion extracellular to periplasm | Choline [extracellular space] <=> Choline [periplasm] | several | - | - | -
choline transport via proton symport, reversible, periplasmatic | Choline [periplasm] + H+ [periplasm] <=> Choline [cytosol] + H+ [cytosol] | several | - | - | -
Citrate diffusion extracellular to periplasm | Citrate [extracellular space] <=> Citrate [periplasm] | several | - | - | -
Citrate transport via succinate antiport, periplasmatic | Citrate [periplasm] + Succinate [cytosol] <=> Citrate [cytosol] + Succinate [periplasm] | several | - | - | -
succinate transport via proton symport (2 H), periplasmatic | 2 H+ [periplasm] + Succinate [periplasm] => 2 H+ [cytosol] + Succinate [cytosol] | several | - | - | -
Succinate transport via diffusion, periplasmatic | Succinate [cytosol] <=> Succinate [periplasm] | several | - | - | -
Succintate transport via proton symport (3 H), periplasmatic | 3 H+ [periplasm] + Succinate [periplasm] => 3 H+ [cytosol] + Succinate [cytosol] | several | - | - | -
Succinate diffusion extracellular to periplasm | Succinate [extracellular space] <=> Succinate [periplasm] | several | - | - | -
Carboxycelecoxib Glucuronide diffusion extracellular to periplasm | Carboxycelecoxib Glucuronide [extracellular space] <=> Carboxycelecoxib Glucuronide [periplasm] | several | - | - | -
Glucuronate transport in via proton symport Carboxycelecoxib Glucuronide, periplasmatic | Carboxycelecoxib Glucuronide [periplasm] + H+ [periplasm] => Carboxycelecoxib Glucuronide [cytosol] + H+ [cytosol] | several | - | - | -
beta-glucuronidase reaction product export Carboxycelecoxib, periplasmatic | Carboxycelecoxib [cytosol] => Carboxycelecoxib [periplasm] | several | - | - | -
Carboxycelecoxib diffusion extracellular to periplasm | Carboxycelecoxib [extracellular space] <=> Carboxycelecoxib [periplasm] | several | - | - | -
Celecoxib Glucuronide diffusion extracellular to periplasm | Celecoxib Glucuronide [extracellular space] <=> Celecoxib Glucuronide [periplasm] | several | - | - | -
Glucuronate transport in via proton symport Celecoxib Glucuronide, periplasmatic | Celecoxib Glucuronide [periplasm] + H+ [periplasm] => Celecoxib Glucuronide [cytosol] + H+ [cytosol] | several | - | - | -
beta-glucuronidase reaction product export Celecoxib, periplasmatic | Celecoxib [cytosol] => Celecoxib [periplasm] | several | - | - | -
Celecoxib diffusion extracellular to periplasm | Celecoxib [extracellular space] <=> Celecoxib [periplasm] | several | - | - | -
beta-glucuronidase reaction product export Clopidogrel Carboxylic Acid, periplasmatic | Clopidogrel Carboxylic Acid [cytosol] => Clopidogrel Carboxylic Acid [periplasm] | several | - | - | -
Clopidogrel Carboxylic Acid diffusion extracellular to periplasm | Clopidogrel Carboxylic Acid [extracellular space] <=> Clopidogrel Carboxylic Acid [periplasm] | several | - | - | -
Clopidogrel Acyl-Beta-D-Glucuronide diffusion extracellular to periplasm | Clopidogrel Acyl-Beta-D-Glucuronide [extracellular space] <=> Clopidogrel Acyl-Beta-D-Glucuronide [periplasm] | several | - | - | -
Glucuronate transport in via proton symport Clopidogrel Acyl-Beta-D-Glucuronide, periplasmatic | Clopidogrel Acyl-Beta-D-Glucuronide [periplasm] + H+ [periplasm] => Clopidogrel Acyl-Beta-D-Glucuronide [cytosol] + H+ [cytosol] | several | - | - | -
Chloride diffusion extracellular to periplasm | Chloride [extracellular space] <=> Chloride [periplasm] | several | - | - | -
Major Facilitator(MFS) TCDB:2.A.1.14.6, periplasmatic | Chloride [periplasm] <=> Chloride [cytosol] | several | - | - | -
carbon dioxide diffusion extracellular to periplasm | CO2 [extracellular space] <=> CO2 [periplasm] | several | - | - | -
CO2 Transporter via Diffusion, periplasmatic | CO2 [periplasm] <=> CO2 [cytosol] | several | - | - | -
Co2+ diffusion extracellular to periplasm | Co2+ [extracellular space] <=> Co2+ [periplasm] | several | - | - | -
cobalt transport in/out via permease (no H+), periplasmatic | Co2+ [cytosol] <=> Co2+ [periplasm] | several | - | - | -
L-Carnitine diffusion extracellular to periplasm | L-Carnitine [extracellular space] <=> L-Carnitine [periplasm] | several | - | - | -
Carnitine/butyrobetaine antiporter, periplasmatic | L-Carnitine [periplasm] + gamma-butyrobetaine [cytosol] <=> L-Carnitine [cytosol] + gamma-butyrobetaine [periplasm] | several | - | - | -
gamma-butyrobetaine diffusion extracellular to periplasm | gamma-butyrobetaine [extracellular space] <=> gamma-butyrobetaine [periplasm] | several | - | - | -
beta-glucuronidase reaction product export cerivastatin-M1, periplasmatic | cerivastatin-M1 [cytosol] => cerivastatin-M1 [periplasm] | several | - | - | -
cerivastatin-M1 diffusion extracellular to periplasm | cerivastatin-M1 [extracellular space] <=> cerivastatin-M1 [periplasm] | several | - | - | -
beta-glucuronidase reaction product export cerivastatin-M23, periplasmatic | cerivastatin-M23 [cytosol] => cerivastatin-M23 [periplasm] | several | - | - | -
cerivastatin-M23 diffusion extracellular to periplasm | cerivastatin-M23 [extracellular space] <=> cerivastatin-M23 [periplasm] | several | - | - | -
cytosine diffusion extracellular to periplasm | cytosine [extracellular space] <=> cytosine [periplasm] | several | - | - | -
cytosine transport in via proton symport, periplasmatic | cytosine [periplasm] + H+ [periplasm] => cytosine [cytosol] + H+ [cytosol] | several | - | - | -
crotonobetaine diffusion extracellular to periplasm | crotonobetaine [extracellular space] <=> crotonobetaine [periplasm] | several | - | - | -
Crotonobetaine transport, periplasmatic | crotonobetaine [cytosol] => crotonobetaine [periplasm] | several | - | - | -

Subsystem: Transport, periplasmatic